A KEGG organism pathway
Organism: Shewanella sp. LC6 (Prokaryotes > Bacteria > other Gammaproteobacteria > Alteromonadales)
Projected from a reference pathway through KEGG orthologs, so not all of it need apply to this organism.
Only part of this genome's gene assignments is listed here.

## Genes
- ribA (FJD32_009040): GTP cyclohydrolase II [K01497; EC 3.5.4.25]
- secE (FJD32_001080): preprotein translocase subunit SecE [K03073]
- secG (FJD32_017535): preprotein translocase subunit SecG [K03075]
- ftsY (FJD32_021890): fused signal recognition particle receptor [K03110]
- ftsY (FJD32_024480): fused signal recognition particle receptor [K03110]
- yajC (FJD32_008085): preprotein translocase subunit YajC [K03210]
- crp (FJD32_019915): CRP/FNR family transcriptional regulator, cyclic AMP receptor protein [K10914]

This pathway is Quorum sensing - Shewanella sp. LC6.
KEGG pathway shen02024
Class: Cellular Processes > Cellular community - prokaryotes

Quorum sensing (QS) is a regulatory system that allows bacteria to share information about cell density and adjust gene expression accordingly. All QS bacteria produce and release chemical signal molecules called autoinducers (AIs) that increase in concentration as a function of cell density. The most commonly studied AIs belong to one of the following three categories: acylated homoserine lactones, also referred to as AI-1, used by Gram-negative bacteria; peptide signals, used by Gram-positive bacteria; and AI-2, used by both Gram-negative and Gram-positive bacteria. QS can be divided into at least 4 steps: production of AIs by the bacterial cell; release of AIs, either actively or passively, into the surrounding environment; recognition of AIs by specific receptors; and leading to changes in gene regulation once they exceed a threshold concentration. The processes controlled by QS include virulence, competence, conjugation, antibiotic production, motility, sporulation, and biofilm formation.
